Transport reactions in Homo sapiens (part 4 of 20)
Subsystem of Generic genome-scale metabolic model of Homo sapiens (saracardoso/Metabolic_Models), a genome-scale metabolic model of Homo sapiens. It holds 4035 reactions and 586 genes.

453. 7-Dehydrocholic acid transport via bicarbonate countertransport
   HCO3- [cytosol] + 7-Dehydrocholic acid; 7-Oxodeoxycholic acid; 7oxo-3alpha,12alpha-Dihydroxy-5beta-cholan-24-oic acid [extracellular] <-> HCO3- [extracellular] + 7-Dehydrocholic acid; 7-Oxodeoxycholic acid; 7oxo-3alpha,12alpha-Dihydroxy-5beta-cholan-24-oic acid [cytosol]
   Genes: SLCO1B3 or SLCO1B1 or SLC51A or SLC51B
   Evidence: PMID 25210150, 26579438

454. 7-Dehydrocholic acid ABC bile acid transporter
   ATP [cytosol] + H2O [cytosol] + 7-Dehydrocholic acid; 7-Oxodeoxycholic acid; 7oxo-3alpha,12alpha-Dihydroxy-5beta-cholan-24-oic acid [cytosol] -> ADP [cytosol] + H+ [cytosol] + Pi [cytosol] + 7-Dehydrocholic acid; 7-Oxodeoxycholic acid; 7oxo-3alpha,12alpha-Dihydroxy-5beta-cholan-24-oic acid [extracellular]
   Genes: ABCC2 or ABCB11 or ABCC3 or ABCC4
   Evidence: PMID 25210150, 26579438, 23506869

455. 7-Dehydrocholic acid transport via sodium cotransport
   2 Na+ [extracellular] + 7-Dehydrocholic acid; 7-Oxodeoxycholic acid; 7oxo-3alpha,12alpha-Dihydroxy-5beta-cholan-24-oic acid [extracellular] -> 2 Na+ [cytosol] + 7-Dehydrocholic acid; 7-Oxodeoxycholic acid; 7oxo-3alpha,12alpha-Dihydroxy-5beta-cholan-24-oic acid [cytosol]
   Genes: SLC10A1 or SLC10A2
   Evidence: PMID 25210150, 26579438

456. Cholic acid 3-sulfate transport via bicarbonate countertransport
   HCO3- [cytosol] + Cholic acid 3-sulfate [extracellular] <-> HCO3- [extracellular] + Cholic acid 3-sulfate [cytosol]
   Genes: SLCO1B3 or SLCO1B1
   Evidence: PMID 19131563

457. Cholic acid 3-sulfate ABC bile acid transporter
   ATP [cytosol] + H2O [cytosol] + Cholic acid 3-sulfate [cytosol] -> ADP [cytosol] + H+ [cytosol] + Pi [cytosol] + Cholic acid 3-sulfate [extracellular]
   Genes: ABCC2 or ABCC3 or ABCG2 or ABCC4
   Evidence: PMID 19131563, 25210150

458. Chenodeoxycholic acid 3-sulfate transport via bicarbonate countertransport
   HCO3- [cytosol] + sulfochenodeoxycholate [extracellular] <-> HCO3- [extracellular] + sulfochenodeoxycholate [cytosol]
   Genes: SLCO1B3 or SLCO1B1
   Evidence: PMID 19131563

459. Coprostanol transport via bicarbonate countertransport
   HCO3- [cytosol] + Coprostanol [extracellular] <-> HCO3- [extracellular] + Coprostanol [cytosol]
   Genes: SLCO1B3 or SLCO1B1 or SLC51A or SLC51B
   Evidence: PMID 25210150, 26579438

460. Coprostanol ABC bile acid transporter
   ATP [cytosol] + H2O [cytosol] + Coprostanol [cytosol] -> ADP [cytosol] + H+ [cytosol] + Pi [cytosol] + Coprostanol [extracellular]
   Genes: ABCC2 or ABCB11 or ABCC3 or ABCC4
   Evidence: PMID 25210150, 26579438, 23506869

461. Coprostanol transport via sodium cotransport
   2 Na+ [extracellular] + Coprostanol [extracellular] -> 2 Na+ [cytosol] + Coprostanol [cytosol]
   Genes: SLC10A1 or SLC10A2
   Evidence: PMID 25210150, 26579438

462. Deoxycholic acid 3-sulfate transport via bicarbonate countertransport
   HCO3- [cytosol] + Deoxycholic acid 3-sulfate [extracellular] <-> HCO3- [extracellular] + Deoxycholic acid 3-sulfate [cytosol]
   Genes: SLCO1B3 or SLCO1B1
   Evidence: PMID 19131563

463. Deoxycholic acid 3-sulfate ABC bile acid transporter
   ATP [cytosol] + H2O [cytosol] + Deoxycholic acid 3-sulfate [cytosol] -> ADP [cytosol] + H+ [cytosol] + Pi [cytosol] + Deoxycholic acid 3-sulfate [extracellular]
   Genes: ABCC2 or ABCC3 or ABCG2 or ABCC4
   Evidence: PMID 19131563, 25210150

464. Glycocholic acid 3-sulfate transport via bicarbonate countertransport
   HCO3- [cytosol] + Glycocholic acid 3-sulfate [extracellular] <-> HCO3- [extracellular] + Glycocholic acid 3-sulfate [cytosol]
   Genes: SLCO1B3 or SLCO1B1
   Evidence: PMID 19131563

465. Glycocholic acid 3-sulfate ABC bile acid transporter
   ATP [cytosol] + H2O [cytosol] + Glycocholic acid 3-sulfate [cytosol] -> ADP [cytosol] + H+ [cytosol] + Pi [cytosol] + Glycocholic acid 3-sulfate [extracellular]
   Genes: ABCC2 or ABCC3 or ABCG2 or ABCC4
   Evidence: PMID 19131563, 25210150

466. Glycochenodeoxycholic acid 3-sulfate via bicarbonate countertransport
   HCO3- [cytosol] + Glycochenodeoxycholic acid 3-sulfate [extracellular] <-> HCO3- [extracellular] + Glycochenodeoxycholic acid 3-sulfate [cytosol]
   Genes: SLCO1B3 or SLCO1B1
   Evidence: PMID 19131563

467. Glycochenodeoxycholic acid 3-sulfate ABC bile acid transporter
   ATP [cytosol] + H2O [cytosol] + Glycochenodeoxycholic acid 3-sulfate [cytosol] -> ADP [cytosol] + H+ [cytosol] + Pi [cytosol] + Glycochenodeoxycholic acid 3-sulfate [extracellular]
   Genes: ABCC2 or ABCC3 or ABCG2 or ABCC4
   Evidence: PMID 19131563, 25210150

468. Glycodeoxycholic acid 3-sulfate via bicarbonate countertransport
   HCO3- [cytosol] + Glycodeoxycholic acid 3-sulfate [extracellular] <-> HCO3- [extracellular] + Glycodeoxycholic acid 3-sulfate [cytosol]
   Genes: SLCO1B3 or SLCO1B1
   Evidence: PMID 19131563

469. Glycodeoxycholic acid 3-sulfate ABC bile acid transporter
   ATP [cytosol] + H2O [cytosol] + Glycodeoxycholic acid 3-sulfate [cytosol] -> ADP [cytosol] + H+ [cytosol] + Pi [cytosol] + Glycodeoxycholic acid 3-sulfate [extracellular]
   Genes: ABCC2 or ABCC3 or ABCG2 or ABCC4
   Evidence: PMID 19131563, 25210150

470. Glycoursodeoxycholic acid 3-sulfate via bicarbonate countertransport
   HCO3- [cytosol] + Glycoursodeoxycholic acid 3-sulfate [extracellular] <-> HCO3- [extracellular] + Glycoursodeoxycholic acid 3-sulfate [cytosol]
   Genes: SLCO1B3 or SLCO1B1
   Evidence: PMID 19131563

471. Glycoursodeoxycholic acid 3-sulfate ABC bile acid transporter
   ATP [cytosol] + H2O [cytosol] + Glycoursodeoxycholic acid 3-sulfate [cytosol] -> ADP [cytosol] + H+ [cytosol] + Pi [cytosol] + Glycoursodeoxycholic acid 3-sulfate [extracellular]
   Genes: ABCC2 or ABCC3 or ABCG2 or ABCC4
   Evidence: PMID 19131563, 25210150

472. hyocholic acid transport via bicarbonate countertransport
   HCO3- [cytosol] + Hyocholic acid; gamma-Muricholate [extracellular] <-> HCO3- [extracellular] + Hyocholic acid; gamma-Muricholate [cytosol]
   Genes: SLCO1B3 or SLCO1B1 or SLC51A or SLC51B
   Evidence: PMID 25210150, 26579438

473. hyocholic acid ABC bile acid transporter
   ATP [cytosol] + H2O [cytosol] + Hyocholic acid; gamma-Muricholate [cytosol] -> ADP [cytosol] + H+ [cytosol] + Pi [cytosol] + Hyocholic acid; gamma-Muricholate [extracellular]
   Genes: ABCC2 or ABCB11 or ABCC3
   Evidence: PMID 25210150, 26579438

474. hyocholic acid transport via sodium cotransport
   2 Na+ [extracellular] + Hyocholic acid; gamma-Muricholate [extracellular] -> 2 Na+ [cytosol] + Hyocholic acid; gamma-Muricholate [cytosol]
   Genes: SLC10A1 or SLC10A2
   Evidence: PMID 25210150, 26579438

475. Bile salt transport (hyocholic acid)
   Hyocholic acid; gamma-Muricholate [cytosol] <-> Hyocholic acid; gamma-Muricholate [endoplasmic reticulum]
   Evidence: PMID 15975683

476. Isochenodeoxycholic acid transport via bicarbonate countertransport
   HCO3- [cytosol] + Isochenodeoxycholic acid; 3beta,7alpha-Dihydroxy-5beta-cholanic acid [extracellular] <-> HCO3- [extracellular] + Isochenodeoxycholic acid; 3beta,7alpha-Dihydroxy-5beta-cholanic acid [cytosol]
   Genes: SLCO1B3 or SLCO1B1 or SLC51A or SLC51B
   Evidence: PMID 25210150, 26579438

477. Isochenodeoxycholic acid ABC bile acid transporter
   ATP [cytosol] + H2O [cytosol] + Isochenodeoxycholic acid; 3beta,7alpha-Dihydroxy-5beta-cholanic acid [cytosol] -> ADP [cytosol] + H+ [cytosol] + Pi [cytosol] + Isochenodeoxycholic acid; 3beta,7alpha-Dihydroxy-5beta-cholanic acid [extracellular]
   Genes: ABCC2 or ABCB11 or ABCC3 or ABCC4
   Evidence: PMID 25210150, 26579438, 23506869

478. Isochenodeoxycholic acid transport via sodium cotransport
   2 Na+ [extracellular] + Isochenodeoxycholic acid; 3beta,7alpha-Dihydroxy-5beta-cholanic acid [extracellular] -> 2 Na+ [cytosol] + Isochenodeoxycholic acid; 3beta,7alpha-Dihydroxy-5beta-cholanic acid [cytosol]
   Genes: SLC10A1 or SLC10A2
   Evidence: PMID 25210150, 26579438

479. Isocholic acid transport via bicarbonate countertransport
   HCO3- [cytosol] + Isochenodeoxycholic acid; 3beta,7alpha,12alpha-Trihydroxy-5beta-cholanic acid [extracellular] <-> HCO3- [extracellular] + Isochenodeoxycholic acid; 3beta,7alpha,12alpha-Trihydroxy-5beta-cholanic acid [cytosol]
   Genes: SLCO1B3 or SLCO1B1 or SLC51A or SLC51B
   Evidence: PMID 25210150, 26579438

480. Isocholic acid ABC bile acid transporter
   ATP [cytosol] + H2O [cytosol] + Isochenodeoxycholic acid; 3beta,7alpha,12alpha-Trihydroxy-5beta-cholanic acid [cytosol] -> ADP [cytosol] + H+ [cytosol] + Pi [cytosol] + Isochenodeoxycholic acid; 3beta,7alpha,12alpha-Trihydroxy-5beta-cholanic acid [extracellular]
   Genes: ABCC2 or ABCB11 or ABCC3 or ABCC4
   Evidence: PMID 25210150, 26579438, 23506869

481. Isocholic acid transport via sodium cotransport
   2 Na+ [extracellular] + Isochenodeoxycholic acid; 3beta,7alpha,12alpha-Trihydroxy-5beta-cholanic acid [extracellular] -> 2 Na+ [cytosol] + Isochenodeoxycholic acid; 3beta,7alpha,12alpha-Trihydroxy-5beta-cholanic acid [cytosol]
   Genes: SLC10A1 or SLC10A2
   Evidence: PMID 25210150, 26579438

482. Lithocholic acid 3-sulfate transport via bicarbonate countertransport
   HCO3- [cytosol] + Lithocholic acid 3-sulfate [extracellular] <-> HCO3- [extracellular] + Lithocholic acid 3-sulfate [cytosol]
   Genes: SLCO1B3 or SLCO1B1
   Evidence: PMID 19131563

483. Lithocholic acid 3-sulfate ABC bile acid transporter
   ATP [cytosol] + H2O [cytosol] + Lithocholic acid 3-sulfate [cytosol] -> ADP [cytosol] + H+ [cytosol] + Pi [cytosol] + Lithocholic acid 3-sulfate [extracellular]
   Genes: ABCC2 or ABCC3 or ABCG2 or ABCC4
   Evidence: PMID 19131563, 25210150

484. Taurocholic acid 3-sulfate transport via bicarbonate countertransport
   HCO3- [cytosol] + Taurocholic acid 3-sulfate [extracellular] <-> HCO3- [extracellular] + Taurocholic acid 3-sulfate [cytosol]
   Genes: SLCO1B3 or SLCO1B1
   Evidence: PMID 19131563

485. Taurochenodeoxycholic acid 3-sulfate transport via bicarbonate countertransport
   HCO3- [cytosol] + Taurochenodeoxycholic acid 3-sulfate [extracellular] <-> HCO3- [extracellular] + Taurochenodeoxycholic acid 3-sulfate [cytosol]
   Genes: SLCO1B3 or SLCO1B1
   Evidence: PMID 19131563

486. Taurodeoxycholic acid 3-sulfate transport via bicarbonate countertransport
   HCO3- [cytosol] + Taurodeoxycholic acid 3-sulfate [extracellular] <-> HCO3- [extracellular] + Taurodeoxycholic acid 3-sulfate [cytosol]
   Genes: SLCO1B3 or SLCO1B1
   Evidence: PMID 19131563

487. taurohyocholic acid transport via bicarbonate countertransport
   HCO3- [cytosol] + Taurohyocholic acid; N-(3alpha,6alpha,7alpha-Trihydroxy-5beta-cholan-24-oyl)taurine [extracellular] <-> HCO3- [extracellular] + Taurohyocholic acid; N-(3alpha,6alpha,7alpha-Trihydroxy-5beta-cholan-24-oyl)taurine [cytosol]
   Genes: SLCO1B3 or SLCO1B1 or SLC51A or SLC51B
   Evidence: PMID 25210150, 26579438

488. Tauroursodeoxycholic acid 3-sulfate transport via bicarbonate countertransport
   HCO3- [cytosol] + Tauroursodeoxycholic acid 3-sulfate [extracellular] <-> HCO3- [extracellular] + Tauroursodeoxycholic acid 3-sulfate [cytosol]
   Genes: SLCO1B3 or SLCO1B1
   Evidence: PMID 19131563

489. Ursocholic acid transport via bicarbonate countertransport
   HCO3- [cytosol] + Ursocholic acid; 3alpha,7beta,12alpha-Trihydroxy-5beta-cholan-24-oic acid; 3alpha,7beta,12alpha-Trihydroxy-5beta-cholanic acid; 7beta-Hydroxyisocholic acid; 7-Epicholic acid [extracellular] <-> HCO3- [extracellular] + Ursocholic acid; 3alpha,7beta,12alpha-Trihydroxy-5beta-cholan-24-oic acid; 3alpha,7beta,12alpha-Trihydroxy-5beta-cholanic acid; 7beta-Hydroxyisocholic acid; 7-Epicholic acid [cytosol]
   Genes: SLCO1B3 or SLCO1B1 or SLC51A or SLC51B
   Evidence: PMID 25210150, 26579438

490. Ursodeoxycholic acid 3-sulfate transport via bicarbonate countertransport
   HCO3- [cytosol] + Ursodeoxycholic acid 3-sulfate [extracellular] <-> HCO3- [extracellular] + Ursodeoxycholic acid 3-sulfate [cytosol]
   Genes: SLCO1B3 or SLCO1B1
   Evidence: PMID 19131563

491. Ursodeoxycholic acid transport via bicarbonate countertransport
   HCO3- [cytosol] + ursodeoxycholate [extracellular] <-> HCO3- [extracellular] + ursodeoxycholate [cytosol]
   Genes: SLCO1B3 or SLCO1B1 or SLC51A or SLC51B
   Evidence: PMID 25210150, 26579438

492. Transport of Bile Acid, Ursodeoxycholate, Active Transport
   ATP [cytosol] + H2O [cytosol] + ursodeoxycholate [cytosol] -> ADP [cytosol] + H+ [cytosol] + Pi [cytosol] + ursodeoxycholate [extracellular]
   Genes: ABCC2 or ABCB11 or ABCC3 or ABCC4
   Evidence: PMID 19498215

493. Ursodeoxycholic acid transport via sodium cotransport
   2 Na+ [extracellular] + ursodeoxycholate [extracellular] -> 2 Na+ [cytosol] + ursodeoxycholate [cytosol]
   Genes: SLC10A1 or SLC10A2
   Evidence: PMID 25210150, 26579438

494. Ursodeoxycholic acid 3-sulfate ABC bile acid transporter
   ATP [cytosol] + H2O [cytosol] + Ursodeoxycholic acid 3-sulfate [cytosol] -> ADP [cytosol] + H+ [cytosol] + Pi [cytosol] + Ursodeoxycholic acid 3-sulfate [extracellular]
   Genes: ABCC2 or ABCC3 or ABCG2 or ABCC4
   Evidence: PMID 19131563, 25210150

495. Ursocholic acid ABC bile acid transporter
   ATP [cytosol] + H2O [cytosol] + Ursocholic acid; 3alpha,7beta,12alpha-Trihydroxy-5beta-cholan-24-oic acid; 3alpha,7beta,12alpha-Trihydroxy-5beta-cholanic acid; 7beta-Hydroxyisocholic acid; 7-Epicholic acid [cytosol] -> ADP [cytosol] + H+ [cytosol] + Pi [cytosol] + Ursocholic acid; 3alpha,7beta,12alpha-Trihydroxy-5beta-cholan-24-oic acid; 3alpha,7beta,12alpha-Trihydroxy-5beta-cholanic acid; 7beta-Hydroxyisocholic acid; 7-Epicholic acid [extracellular]
   Genes: ABCC2 or ABCB11 or ABCC3 or ABCC4
   Evidence: PMID 25210150, 26579438, 23506869

496. Ursocholic acid transport via sodium cotransport
   2 Na+ [extracellular] + Ursocholic acid; 3alpha,7beta,12alpha-Trihydroxy-5beta-cholan-24-oic acid; 3alpha,7beta,12alpha-Trihydroxy-5beta-cholanic acid; 7beta-Hydroxyisocholic acid; 7-Epicholic acid [extracellular] -> 2 Na+ [cytosol] + Ursocholic acid; 3alpha,7beta,12alpha-Trihydroxy-5beta-cholan-24-oic acid; 3alpha,7beta,12alpha-Trihydroxy-5beta-cholanic acid; 7beta-Hydroxyisocholic acid; 7-Epicholic acid [cytosol]
   Genes: SLC10A1 or SLC10A2
   Evidence: PMID 25210150, 26579438

497. Tauroursodeoxycholic acid 3-sulfate ABC bile acid transporter
   ATP [cytosol] + H2O [cytosol] + Tauroursodeoxycholic acid 3-sulfate [cytosol] -> ADP [cytosol] + H+ [cytosol] + Pi [cytosol] + Tauroursodeoxycholic acid 3-sulfate [extracellular]
   Genes: ABCC2 or ABCC3 or ABCG2 or ABCC4
   Evidence: PMID 19131563, 25210150

498. taurohyocholic acid ABC bile acid transporter
   ATP [cytosol] + H2O [cytosol] + Taurohyocholic acid; N-(3alpha,6alpha,7alpha-Trihydroxy-5beta-cholan-24-oyl)taurine [cytosol] -> ADP [cytosol] + H+ [cytosol] + Pi [cytosol] + Taurohyocholic acid; N-(3alpha,6alpha,7alpha-Trihydroxy-5beta-cholan-24-oyl)taurine [extracellular]
   Genes: ABCC2 or ABCB11 or ABCC3
   Evidence: PMID 25210150, 26579438

499. taurohyocholic acid transport via sodium cotransport
   2 Na+ [extracellular] + Taurohyocholic acid; N-(3alpha,6alpha,7alpha-Trihydroxy-5beta-cholan-24-oyl)taurine [extracellular] -> 2 Na+ [cytosol] + Taurohyocholic acid; N-(3alpha,6alpha,7alpha-Trihydroxy-5beta-cholan-24-oyl)taurine [cytosol]
   Genes: SLC10A1 or SLC10A2
   Evidence: PMID 25210150, 26579438

500. Taurodeoxycholic acid 3-sulfate ABC bile acid transporter
   ATP [cytosol] + H2O [cytosol] + Taurodeoxycholic acid 3-sulfate [cytosol] -> ADP [cytosol] + H+ [cytosol] + Pi [cytosol] + Taurodeoxycholic acid 3-sulfate [extracellular]
   Genes: ABCC2 or ABCC3 or ABCG2 or ABCC4
   Evidence: PMID 19131563, 25210150

501. Taurochenodeoxycholic acid 3-sulfate ABC bile acid transporter
   ATP [cytosol] + H2O [cytosol] + Taurochenodeoxycholic acid 3-sulfate [cytosol] -> ADP [cytosol] + H+ [cytosol] + Pi [cytosol] + Taurochenodeoxycholic acid 3-sulfate [extracellular]
   Genes: ABCC2 or ABCC3 or ABCG2 or ABCC4
   Evidence: PMID 19131563, 25210150

502. Taurocholic acid 3-sulfate ABC bile acid transporter
   ATP [cytosol] + H2O [cytosol] + Taurocholic acid 3-sulfate [cytosol] -> ADP [cytosol] + H+ [cytosol] + Pi [cytosol] + Taurocholic acid 3-sulfate [extracellular]
   Genes: ABCC2 or ABCC3 or ABCG2 or ABCC4
   Evidence: PMID 19131563, 25210150

503. Transport of Bile Acid, Sulfochenodeoxycholate, Active Transport
   ATP [cytosol] + H2O [cytosol] + sulfochenodeoxycholate [cytosol] -> ADP [cytosol] + H+ [cytosol] + Pi [cytosol] + sulfochenodeoxycholate [extracellular]
   Genes: ABCC2 or ABCC3 or ABCG2 or ABCC4
   Evidence: PMID 19498215

504. HMR_5439
   2 Na+ [extracellular] + sulfochenodeoxycholate [extracellular] -> 2 Na+ [cytosol] + sulfochenodeoxycholate [cytosol]
   Genes: SLC10A1 or SLC10A2
   Evidence: PMID 11076396, 11819755, 17404808, 6384004
   MetaNetX MNXR105485

505. HMR_6056
   triiodothyronine [cytosol] <-> triiodothyronine [extracellular]
   Genes: SLC16A2
   Evidence: PMID 12883891, 12856180, 11023036, 1554704, 18021224, 4553030, 793184, 8725559, 8781017, 12739169
   MetaNetX MNXR104939

506. HMR_6797
   triiodothyronine [cytosol] <-> triiodothyronine [endoplasmic reticulum]

507. HMR_6101
   HCO3- [cytosol] + prostaglandin E2 [extracellular] -> HCO3- [extracellular] + prostaglandin E2 [cytosol]
   Genes: SLCO1A2 or SLCO4A1 or SLCO2A1 or SLCO3A1
   MetaNetX MNXR103201

508. HMR_8935
   ATP [cytosol] + H2O [cytosol] + prostaglandin E2 [cytosol] -> ADP [cytosol] + H+ [cytosol] + Pi [cytosol] + prostaglandin E2 [extracellular]
   Genes: ABCC4
   MetaNetX MNXR103203

509. HMR_6246
   prostaglandin E2 [extracellular] -> prostaglandin E2 [cytosol]
   Genes: SLC22A2 or SLC22A3 or SLCO2A1 or SLC22A1 or SLCO3A1
   Evidence: PMID 12883891, 12856180, 11023036, 1554704, 18021224, 4553030, 793184, 8725559, 8781017, 12739169

510. Transport of Prostaglandin E2, Endoplasmatic Reticulum, EC 6.2.1.2
   prostaglandin E2 [endoplasmic reticulum] <-> prostaglandin E2 [cytosol]

511. Transport of Prostaglandin E2, Mitochondrial
   prostaglandin E2 [mitochondria] <-> prostaglandin E2 [cytosol]

512. HMR_6525
   chloride [extracellular] + HCO3- [cytosol] -> chloride [cytosol] + HCO3- [extracellular]
   Genes: SLC4A1 or CELSR3 or SLC26A4 or SLC26A3 or SLC4A9 or SLC4A3 or SLC4A2

513. HMR_6532
   2 chloride [extracellular] + HCO3- [cytosol] -> 2 chloride [cytosol] + HCO3- [extracellular]
   Genes: SLC4A8 or SLC4A10 or SLC26A6

514. HMR_6534
   chloride [extracellular] + 2 HCO3- [cytosol] -> chloride [cytosol] + 2 HCO3- [extracellular]
   Genes: SLC26A8 or SLC26A7 or SLC26A2 or SLC26A9

515. HMR_7651
   estradiol-17beta 3-glucuronide [extracellular] + HCO3- [cytosol] -> estradiol-17beta 3-glucuronide [cytosol] + HCO3- [extracellular]
   Genes: SLCO1A2 or SLCO4A1 or SLCO1B3 or SLCO1B1 or SLCO1C1
   MetaNetX MNXR97952

516. HMR_7650
   ATP [cytosol] + estradiol-17beta 3-glucuronide [cytosol] + H2O [cytosol] -> ADP [cytosol] + estradiol-17beta 3-glucuronide [extracellular] + H+ [cytosol] + Pi [cytosol]
   Genes: ABCC4
   MetaNetX MNXR97953

517. 17Beta-Estradiol 3-Glucosiduronic Acid Transport by ABCa8
   ATP [cytosol] + estradiol-17beta 3-glucuronide [extracellular] + H2O [cytosol] -> ADP [cytosol] + estradiol-17beta 3-glucuronide [cytosol] + H+ [cytosol] + Pi [cytosol]
   Genes: ABCA8

518. HMR_7649
   estradiol-17beta 3-glucuronide [cytosol] <-> estradiol-17beta 3-glucuronide [endoplasmic reticulum]
   Genes: SLCO1A2 or SLCO4A1 or SLCO1B3 or SLCO1B1 or SLCO1C1
   MetaNetX MNXR97954

519. HMR_7902
   2 HCO3- [cytosol] + oxalate [extracellular] -> 2 HCO3- [extracellular] + oxalate [cytosol]
   Genes: SLC26A3 or SLC26A1 or SLC26A2
   MetaNetX MNXR102235

520. HMR_6531
   2 chloride [extracellular] + oxalate [cytosol] -> 2 chloride [cytosol] + oxalate [extracellular]
   Genes: SLC26A6

521. HMR_8736
   oxalate [cytosol] + 2 sulfate [extracellular] -> oxalate [extracellular] + 2 sulfate [cytosol]
   Genes: SLC26A6
   MetaNetX MNXR104465

522. HMR_6530
   chloride [extracellular] + 2 sulfate [cytosol] -> chloride [cytosol] + 2 sulfate [extracellular]
   Genes: SLC26A6

523. HMR_7699
   2 Na+ [extracellular] + sulfate [extracellular] -> 2 Na+ [cytosol] + sulfate [cytosol]
   Genes: SLC13A1 or SLC13A4
   MetaNetX MNXR104467

524. HMR_4863
   succinate [cytosol] + sulfate [mitochondria] <-> succinate [mitochondria] + sulfate [cytosol]
   Genes: SLC25A10
   Evidence: PMID 14598172, 10585886, 4424886, 4441366, 5099217, 8329439
   MetaNetX MNXR105395

525. HMR_4864
   succinate [cytosol] + sulfite [mitochondria] <-> succinate [mitochondria] + sulfite [cytosol]
   Genes: SLC25A10
   Evidence: PMID 14598172, 10585886, 4424886, 4441366, 5099217, 8329439
   MetaNetX MNXR105396

526. HMR 3951
   Na+ [cytosol] + sulfite [cytosol] <-> Na+ [extracellular] + sulfite [extracellular]

527. Transport of Methylmalonate, Antiport with Sulphite
   methylmalonate [cytosol] + sulfite [extracellular] <-> sulfite [cytosol] + methylmalonate [extracellular]
   Evidence: PMID 18213522

528. Transport of Methylmalonate, Antiport with Sulphate
   methylmalonate [cytosol] + sulfate [extracellular] <-> sulfate [cytosol] + methylmalonate [extracellular]
   Evidence: PMID 18213522

529. Transport of Methylmalonate, Antiport with Thio-Sulphate
   methylmalonate [cytosol] + thiosulfate [extracellular] <-> thiosulfate [cytosol] + methylmalonate [extracellular]
   Evidence: PMID 18213522

530. Transport of Methylmalonate, Antiport with Phsophate
   methylmalonate [cytosol] + Pi [extracellular] <-> Pi [cytosol] + methylmalonate [extracellular]
   Evidence: PMID 18213522

531. HMR_6522
   malate [cytosol] + thiosulfate [mitochondria] <-> malate [mitochondria] + thiosulfate [cytosol]
   Genes: SLC25A10
   MetaNetX MNXR101357

532. HMR_4867
   malate [cytosol] + sulfate [mitochondria] <-> malate [mitochondria] + sulfate [cytosol]
   Genes: SLC25A10
   Evidence: PMID 14598172, 10585886, 4424886, 4441366, 5099217, 8329439
   MetaNetX MNXR101349

533. HMR_4868
   malate [cytosol] + sulfite [mitochondria] <-> malate [mitochondria] + sulfite [cytosol]
   Genes: SLC25A10
   Evidence: PMID 14598172, 10585886, 4424886, 4441366, 5099217, 8329439
   MetaNetX MNXR101348

534. HMR_4184, EC 1.8.2.1
   2 ferricytochrome C [mitochondria] + H2O [cytosol] + sulfite [cytosol] -> 2 ferrocytochrome C [mitochondria] + 2 H+ [cytosol] + sulfate [cytosol]
   Genes: SUOX
   Evidence: PMID 17459792
   KEGG R00528; MetaNetX MNXR106563

535. HMR_4871
   malonate [cytosol] + sulfate [mitochondria] <-> malonate [mitochondria] + sulfate [cytosol]
   Genes: SLC25A10
   Evidence: PMID 14598172, 10585886, 4424886, 4441366, 5099217, 8329439
   MetaNetX MNXR105398

536. HMR_4872
   malonate [cytosol] + sulfite [mitochondria] <-> malonate [mitochondria] + sulfite [cytosol]
   Genes: SLC25A10
   Evidence: PMID 14598172, 10585886, 4424886, 4441366, 5099217, 8329439
   MetaNetX MNXR105399

537. HMR_7770
   sulfate [cytosol] <-> sulfate [lysosome]
   MetaNetX MNXR104469

538. HMR 9626
   sulfate [endoplasmic reticulum] <-> sulfate [cytosol]

539. Active Transport, EC 4.1.3.6
   ATP [cytosol] + H2O [cytosol] + sulfate [cytosol] -> ADP [cytosol] + H+ [cytosol] + Pi [cytosol] + sulfate [extracellular]
   Evidence: PMID 15297262
   MetaNetX MNXR105437

540. HMR_7700
   3 Na+ [extracellular] + sulfate [extracellular] -> 3 Na+ [cytosol] + sulfate [cytosol]
   Genes: SLC13A1
   MetaNetX MNXR104468

541. Transport of 5-Hydroxyindoleacetate
   sulfate [cytosol] + 5-hydroxyindoleacetate [extracellular] <-> 5-hydroxyindoleacetate [cytosol] + sulfate [extracellular]
   Genes: SLC4A1

542. HMR_9590
   2 H+ [extracellular] + sulfate [extracellular] -> 2 H+ [cytosol] + sulfate [cytosol]
   Genes: SLC26A1 or SLC26A2

543. Transport of Quinolinic Acid
   sulfate [cytosol] + quinolinate [extracellular] <-> quinolinate [cytosol] + sulfate [extracellular]
   Genes: SLC22A6

544. HMR_6331
   oxalate [cytosol] + Pi [mitochondria] -> oxalate [mitochondria] + Pi [cytosol]
   Genes: SLC25A10
   Evidence: PMID 14598172, 10585886, 4424886, 4441366, 5099217, 8329439
   MetaNetX MNXR106293

545. HMR_8076
   2 HCO3- [cytosol] + Na+ [cytosol] -> 2 HCO3- [extracellular] + Na+ [extracellular]
   Genes: SLC4A7 or SLC4A4 or SLC4A9 or SLC4A5
   MetaNetX MNXR94798

546. HMR_8077
   3 HCO3- [cytosol] + Na+ [cytosol] -> 3 HCO3- [extracellular] + Na+ [extracellular]
   Genes: SLC4A7 or SLC4A4 or SLC4A9 or SLC4A5
   MetaNetX MNXR94894

547. HMR_8551
   HCO3- [cytosol] + leukotriene C4 [extracellular] -> HCO3- [extracellular] + leukotriene C4 [cytosol]
   Genes: SLCO1B3 or SLCO1B1
   MetaNetX MNXR101046

548. HMR_1082
   leukotriene C4 [cytosol] -> leukotriene C4 [extracellular]
   Genes: ABCC1
   Evidence: PMID 2753893, 10064732
   MetaNetX MNXR106233

549. Leukotriene Transport by ABCa8
   ATP [cytosol] + H2O [cytosol] + leukotriene C4 [extracellular] -> ADP [cytosol] + H+ [cytosol] + leukotriene C4 [cytosol] + Pi [cytosol]
   Genes: ABCA8

550. HMR_8635
   bilirubin [extracellular] + HCO3- [cytosol] -> bilirubin [cytosol] + HCO3- [extracellular]
   Genes: SLCO1B1
   MetaNetX MNXR96261

551. HMR_8879
   glycocholate [extracellular] + HCO3- [cytosol] -> glycocholate [cytosol] + HCO3- [extracellular]
   Genes: SLCO1A2 or SLCO1B3 or SLCO1B1
   MetaNetX MNXR100072

552. HMR_1852
   glycocholate [cytosol] + lepidimoide [cytosol] <-> glycocholate [extracellular] + lepidimoide [extracellular]
   Genes: SLC10A1
   Evidence: PMID 15975683
   MetaNetX MNXR105413

553. Bile Acid Intracellular Transport, EC 2.4.1.88
   glycocholate [extracellular] <-> glycocholate [cytosol]
   MetaNetX MNXR100073

554. Bile Acid Intracellular Transport
   glycocholate [peroxisome] <-> glycocholate [cytosol]
   MetaNetX MNXR100073

555. HMR_1859
   glycochenodeoxycholate [cytosol] + lepidimoide [cytosol] <-> glycochenodeoxycholate [extracellular] + lepidimoide [extracellular]
   MetaNetX MNXR105430

556. Bile Acid Intracellular Transport, EC 1.14.19.1
   glycochenodeoxycholate [extracellular] <-> glycochenodeoxycholate [cytosol]
   MetaNetX MNXR97264

557. Bile Acid Intracellular Transport, EC 1.14.19.1
   glycochenodeoxycholate [peroxisome] <-> glycochenodeoxycholate [cytosol]
   MetaNetX MNXR97264

558. HMR_8932
   HCO3- [cytosol] + prostaglandin D2 [extracellular] -> HCO3- [extracellular] + prostaglandin D2 [cytosol]
   Genes: SLCO2A1
   MetaNetX MNXR103198

559. HMR 1331
   prostaglandin D2 [cytosol] <-> prostaglandin D2 [endoplasmic reticulum]

560. HMR_8933
   HCO3- [cytosol] + prostaglandin E1 [extracellular] -> HCO3- [extracellular] + prostaglandin E1 [cytosol]
   Genes: SLCO2A1
   MetaNetX MNXR103199

561. HMR_8934
   ATP [cytosol] + H2O [cytosol] + prostaglandin E1 [cytosol] -> ADP [cytosol] + H+ [cytosol] + Pi [cytosol] + prostaglandin E1 [extracellular]
   Genes: ABCC4
   MetaNetX MNXR103200

562. HMR_6268
   prostaglandin E1 [extracellular] -> prostaglandin E1 [cytosol]
   Genes: SLCO2A1 or SLCO3A1
   Evidence: PMID 12883891, 12856180, 11023036, 1554704, 18021224, 4553030, 793184, 8725559, 8781017, 12739169
   MetaNetX MNXR106247

563. HMR_8936
   HCO3- [cytosol] + prostaglandin H2 [extracellular] -> HCO3- [extracellular] + prostaglandin H2 [cytosol]
   Genes: SLCO2A1
   MetaNetX MNXR103205

564. HMR_6273
   prostaglandin H2 [cytosol] <-> prostaglandin H2 [extracellular]
   Genes: SLC22A10
   Evidence: PMID 12883891, 12856180, 11023036, 1554704, 18021224, 4553030, 793184, 8725559, 8781017, 12739169
   MetaNetX MNXR106252

565. HMR 1311
   prostaglandin H2 [cytosol] <-> prostaglandin H2 [endoplasmic reticulum]

566. HMR_8937
   HCO3- [cytosol] + prostaglandin I2 [extracellular] -> HCO3- [extracellular] + prostaglandin I2 [cytosol]
   MetaNetX MNXR103206

567. HMR_6274
   prostaglandin I2 [cytosol] <-> prostaglandin I2 [extracellular]
   Genes: SLC22A10
   Evidence: PMID 12883891, 12856180, 11023036, 1554704, 18021224, 4553030, 793184, 8725559, 8781017, 12739169
   MetaNetX MNXR103207

568. HMR_1309
   prostaglandin I2 [cytosol] <-> prostaglandin I2 [endoplasmic reticulum]

569. Formation of Prostaglandin I2
   prostaglandin I2 <-> 15-Keto-Prostaglandin F2A  (cytosol)
   Evidence: PMID 21962087

570. Transport of 15-Keto-Prostaglandin F2A, Lactate Antiport, EC 3.1.1.4
   L-lactate [extracellular] + 15-Keto-Prostaglandin F2A [cytosol] <-> L-lactate [cytosol] + 15-Keto-Prostaglandin F2A [extracellular]
   Evidence: PMID 11997326

571. HMR_6018
   L-lactate [cytosol] + pyruvate [extracellular] <-> L-lactate [extracellular] + pyruvate [cytosol]
   Genes: SLC16A8 or SLC16A6 or SLC16A7 or SLC16A3 or SLC16A1 or SLC16A4 or SLC16A5
   Evidence: PMID 12739169
   MetaNetX MNXR105999

572. HMR_5998
   H+ [extracellular] + L-lactate [extracellular] -> H+ [cytosol] + L-lactate [cytosol]
   Genes: SLC16A8 or SLC16A6 or SLC16A7 or SLC16A3 or SLC16A1 or SLC16A4 or SLC16A5
   Evidence: PMID 12739169, 18305372

573. HMR_6033
   acetate [extracellular] + L-lactate [cytosol] <-> acetate [cytosol] + L-lactate [extracellular]
   Genes: SLC16A8 or SLC16A6 or SLC16A7 or SLC16A3 or SLC16A1 or SLC16A4 or SLC16A5
   Evidence: PMID 12739169
   MetaNetX MNXR106014

574. HMR_6015
   acetate [cytosol] + pyruvate [extracellular] <-> acetate [extracellular] + pyruvate [cytosol]
   Genes: SLC16A8 or SLC16A6 or SLC16A7 or SLC16A3 or SLC16A1 or SLC16A4 or SLC16A5
   Evidence: PMID 12739169
   MetaNetX MNXR105996

575. HMR_4935
   acetate [extracellular] + H+ [extracellular] -> acetate [cytosol] + H+ [cytosol]
   Genes: SLC16A8 or SLC16A6 or SLC16A7 or SLC16A3 or SLC16A1 or SLC16A4 or SLC16A5
   Evidence: PMID 12107270, 12739169, 12829793, 17173541, 17245649, 18305372, 18375207, 8476015, 8557697, 9651205, 9786900
   MetaNetX MNXR95429

576. HMR_6031
   acetate [cytosol] + formate [extracellular] <-> acetate [extracellular] + formate [cytosol]
   Genes: SLC16A8 or SLC16A6 or SLC16A7 or SLC16A3 or SLC16A1 or SLC16A4 or SLC16A5
   Evidence: PMID 12739169
   MetaNetX MNXR106012

577. HMR_6032
   acetate [cytosol] + propanoate [extracellular] <-> acetate [extracellular] + propanoate [cytosol]
   Genes: SLC16A8 or SLC16A6 or SLC16A7 or SLC16A3 or SLC16A1 or SLC16A4 or SLC16A5
   Evidence: PMID 12739169
   MetaNetX MNXR106013

578. HMR_6034
   acetate [cytosol] + butyrate [extracellular] <-> acetate [extracellular] + butyrate [cytosol]
   Genes: SLC16A8 or SLC16A6 or SLC16A7 or SLC16A3 or SLC16A1 or SLC16A4 or SLC16A5
   Evidence: PMID 12739169
   MetaNetX MNXR106015

579. HMR_6035
   acetate [cytosol] + retinoate [extracellular] <-> acetate [extracellular] + retinoate [cytosol]
   Genes: SLC16A8 or SLC16A6 or SLC16A7 or SLC16A3 or SLC16A1 or SLC16A4 or SLC16A5
   Evidence: PMID 12739169
   MetaNetX MNXR106016

580. HMR_6020
   pyruvate [cytosol] + retinoate [extracellular] <-> pyruvate [extracellular] + retinoate [cytosol]
   Genes: SLC16A8 or SLC16A6 or SLC16A7 or SLC16A3 or SLC16A1 or SLC16A4 or SLC16A5
   Evidence: PMID 12739169
   MetaNetX MNXR106001

581. HMR_4928
   H+ [extracellular] + pyruvate [extracellular] -> H+ [cytosol] + pyruvate [cytosol]
   Genes: SLC16A8 or SLC16A6 or SLC16A7 or SLC16A3 or SLC16A1 or SLC16A4 or SLC16A5
   Evidence: PMID 12739169, 18305372
   MetaNetX MNXR103385

582. HMR_6016
   formate [cytosol] + pyruvate [extracellular] <-> formate [extracellular] + pyruvate [cytosol]
   Genes: SLC16A8 or SLC16A6 or SLC16A7 or SLC16A3 or SLC16A1 or SLC16A4 or SLC16A5
   Evidence: PMID 12739169
   MetaNetX MNXR105997

583. HMR_6037
   formate [cytosol] + propanoate [extracellular] <-> formate [extracellular] + propanoate [cytosol]
   Genes: SLC16A8 or SLC16A6 or SLC16A7 or SLC16A3 or SLC16A1 or SLC16A4 or SLC16A5
   Evidence: PMID 12739169
   MetaNetX MNXR106018

584. HMR_6038
   formate [extracellular] + L-lactate [cytosol] <-> formate [cytosol] + L-lactate [extracellular]
   Genes: SLC16A8 or SLC16A6 or SLC16A7 or SLC16A3 or SLC16A1 or SLC16A4 or SLC16A5
   Evidence: PMID 12739169
   MetaNetX MNXR106019

585. HMR_6039
   butyrate [cytosol] + formate [extracellular] <-> butyrate [extracellular] + formate [cytosol]
   Genes: SLC16A8 or SLC16A6 or SLC16A7 or SLC16A3 or SLC16A1 or SLC16A4 or SLC16A5
   Evidence: PMID 12739169
   MetaNetX MNXR106020

586. HMR_6043
   butyrate [cytosol] + propanoate [extracellular] <-> butyrate [extracellular] + propanoate [cytosol]
   Genes: SLC16A8 or SLC16A6 or SLC16A7 or SLC16A3 or SLC16A1 or SLC16A4 or SLC16A5
   Evidence: PMID 12739169
   MetaNetX MNXR106024

587. HMR_6048
   butyrate [extracellular] + L-lactate [cytosol] <-> butyrate [cytosol] + L-lactate [extracellular]
   Genes: SLC16A8 or SLC16A6 or SLC16A7 or SLC16A3 or SLC16A1 or SLC16A4 or SLC16A5
   Evidence: PMID 12739169
   MetaNetX MNXR106029

588. HMR_6051
   butyrate [cytosol] + retinoate [extracellular] <-> butyrate [extracellular] + retinoate [cytosol]
   Genes: SLC16A8 or SLC16A6 or SLC16A7 or SLC16A3 or SLC16A1 or SLC16A4 or SLC16A5
   Evidence: PMID 12739169
   MetaNetX MNXR106032

589. Butyrate Transport by Smct1
   butyrate [extracellular] + Na+ [extracellular] <-> butyrate [cytosol] + Na+ [cytosol]
   Genes: SLC5A8

590. Butyrate Mitochondrial Transport via Proton Symport, Reversible
   butyrate [cytosol] + H+ [cytosol] <-> H+ [mitochondria] + butyrate [mitochondria]
   Genes: SLC16A1
   MetaNetX MNXR96353

591. Butyrate Transport via Proton Symport, Reversible
   butyrate [extracellular] + H+ [extracellular] <-> butyrate [cytosol] + H+ [cytosol]
   Genes: SLC16A1
   Evidence: PMID 10510291, 11827462, 12739169, 7835905, 8476015, 9508842, 9649795, 9824713
   MetaNetX MNXR96353

592. HMR_6040
   formate [cytosol] + retinoate [extracellular] <-> formate [extracellular] + retinoate [cytosol]
   Genes: SLC16A8 or SLC16A6 or SLC16A7 or SLC16A3 or SLC16A1 or SLC16A4 or SLC16A5
   Evidence: PMID 12739169
   MetaNetX MNXR106021

593. HMR_6044
   propanoate [cytosol] + retinoate [extracellular] <-> propanoate [extracellular] + retinoate [cytosol]
   Genes: SLC16A8 or SLC16A6 or SLC16A7 or SLC16A3 or SLC16A1 or SLC16A4 or SLC16A5
   Evidence: PMID 12739169
   MetaNetX MNXR106025

594. HMR_6017
   propanoate [cytosol] + pyruvate [extracellular] <-> propanoate [extracellular] + pyruvate [cytosol]
   Genes: SLC16A8 or SLC16A6 or SLC16A7 or SLC16A3 or SLC16A1 or SLC16A4 or SLC16A5
   Evidence: PMID 12739169
   MetaNetX MNXR105998

595. HMR_6042
   L-lactate [cytosol] + propanoate [extracellular] <-> L-lactate [extracellular] + propanoate [cytosol]
   Genes: SLC16A8 or SLC16A6 or SLC16A7 or SLC16A3 or SLC16A1 or SLC16A4 or SLC16A5
   Evidence: PMID 12739169
   MetaNetX MNXR106023

596. HMR_6049
   L-lactate [cytosol] + retinoate [extracellular] <-> L-lactate [extracellular] + retinoate [cytosol]
   Genes: SLC16A8 or SLC16A6 or SLC16A7 or SLC16A3 or SLC16A1 or SLC16A4 or SLC16A5
   Evidence: PMID 12739169
   MetaNetX MNXR106030

597. HMR_8515
   L-lactate [extracellular] + Na+ [extracellular] -> L-lactate [cytosol] + Na+ [cytosol]
   Genes: SLC5A8

598. HMR 9622
   L-lactate [cytosol] + urate [extracellular] -> L-lactate [extracellular] + urate [cytosol]
   Genes: SLC22A12

599. Transport of Prostaglandin A2, Lactate Antiport
   L-lactate [extracellular] + prostaglandin A2 [cytosol] <-> L-lactate [cytosol] + prostaglandin A2 [extracellular]
   Evidence: PMID 11997326

600. HMR_5411
   H+ [cytosol] + L-lactate [cytosol] <-> H+ [mitochondria] + L-lactate [mitochondria]
   Genes: SLC16A1
   Evidence: PMID 12811560, 18305372

601. HMR_3007
   H+ [cytosol] + L-lactate [cytosol] <-> H+ [peroxisome] + L-lactate [peroxisome]
   Genes: SLC16A1
   Evidence: PMID 12739169, 18305372
   MetaNetX MNXR101277

602. Lactate Transport
   L-lactate [peroxisome] -> L-lactate [cytosol]
   MetaNetX MNXR100999

603. Transport of L-Lactate via Diffusion, Mitochondrial, EC 2.3.1.21
   L-lactate [cytosol] -> L-lactate [mitochondria]
   Genes: AQP9
   Evidence: PMID 12096044, 16126913, 9733774
   MetaNetX MNXR100999

604. Transport of Prostaglandin J2, Lactate Antiport
   L-lactate [extracellular] + prostaglandin J2 [cytosol] <-> L-lactate [cytosol] + prostaglandin J2 [extracellular]
   Evidence: PMID 11997326

605. Transport of Prostaglandin E3, Lactate Antiport
   L-lactate [extracellular] + prostaglandin E3 [cytosol] <-> L-lactate [cytosol] + prostaglandin E3 [extracellular]
   Evidence: PMID 11997326

606. Transport of 6-Oxo-Prostaglandin F1Alpha, Lactate Antiport
   6-oxo-prostaglandin F1alpha [cytosol] + L-lactate [extracellular] <-> L-lactate [cytosol] + 6-oxo-prostaglandin F1alpha [extracellular]
   Evidence: PMID 11997326

607. Transport of 15-Deoxy-Pgd2, Antiport with Lactate
   15-deoxy-PGD2 [cytosol] + L-lactate [extracellular] <-> L-lactate [cytosol] + 15-deoxy-PGD2 [extracellular]
   Evidence: PMID 11997326

608. HMR_6269
   prostaglandin E3 [cytosol] <-> prostaglandin E3 [extracellular]
   Evidence: PMID 12883891, 12856180, 11023036, 1554704, 18021224, 4553030, 793184, 8725559, 8781017, 12739169
   MetaNetX MNXR106248

609. Transport of Prostaglandin J2, Diffusion
   prostaglandin J2 [cytosol] <-> prostaglandin J2 [extracellular]

610. HMR_6260
   prostaglandin A2 [cytosol] <-> prostaglandin A2 [extracellular]
   Evidence: PMID 12883891, 12856180, 11023036, 1554704, 18021224, 4553030, 793184, 8725559, 8781017, 12739169
   MetaNetX MNXR106239

611. HMR_5446
   ATP [cytosol] + H2O [cytosol] + urate [cytosol] -> ADP [cytosol] + H+ [cytosol] + Pi [cytosol] + urate [extracellular]
   Genes: ABCC4
   Evidence: PMID 16586096
   MetaNetX MNXR105504

612. HMR_9198
   urate [extracellular] -> urate [cytosol]
   Genes: SLC2A9

613. HMR_8721
   retinoate [cytosol] <-> retinoate [extracellular]
   MetaNetX MNXR103426

614. HMR_8722
   retinoate [cytosol] -> retinoate [endoplasmic reticulum]
   MetaNetX MNXR103426

615. Propionate Transport, Diffusion
   propanoate [cytosol] -> propanoate [mitochondria]
   Evidence: PMID 8135845
   MetaNetX MNXR103094

616. Propionate Transport by Smct1
   Na+ [extracellular] + propanoate [extracellular] <-> Na+ [cytosol] + propanoate [cytosol]
   Genes: SLC5A8